AGORA2 Bacillus cereus BDRD ST196: Purine synthesis
Organism: Bacillus cereus BDRD ST196
11 reactions and 13 genes.

1. adenylsuccinate lyase (ADSL1r), EC 4.3.2.2
   N6-(1,2-Dicarboxyethyl)-AMP ⇌ AMP + Fumarate  (cytosol)
   Genes: (WP_002139387.1 or BCERE0014_RS01455) or (BCERE0014_RS01455 or WP_002139387.1)
   Rhea 16856; KEGG R01083; MetaNetX MNXR95493

2. adenylosuccinate lyase (ADSL2r), EC 4.3.2.2
   (S)-2-[5-Amino-1-(5-phospho-D-ribosyl)imidazole-4-carboxamido]succinate ⇌ 5-Amino-1-(5-Phospho-D-ribosyl)imidazole-4-carboxamide + Fumarate  (cytosol)
   Genes: (BCERE0014_RS01455 or WP_002139387.1) or (WP_002139387.1 or BCERE0014_RS01455)
   MetaNetX MNXR95494

3. Phosphoribosylaminoimidazolecarboxamide Formyltransferase (AICART), EC 2.1.2.3
   10-Formyltetrahydrofolate + 5-Amino-1-(5-Phospho-D-ribosyl)imidazole-4-carboxamide ⇌ 5-Formamido-1-(5-phospho-D-ribosyl)imidazole-4-carboxamide + 5,6,7,8-Tetrahydrofolate  (cytosol)
   Genes: 526976.3.1717_12.peg
   Rhea 22195; KEGG R04560; MetaNetX MNXR95639

4. IMP Cyclohydrolase (IMPC), EC 2.1.2.3, 3.5.4.10
   H2O + IMP ⇌ 5-Formamido-1-(5-phospho-D-ribosyl)imidazole-4-carboxamide  (cytosol)
   Genes: 526976.3.1717_12.peg
   Rhea 18448; KEGG R01127; MetaNetX MNXR100783

5. Glutamine Phosphoribosyldiphosphate Amidotransferase (GLUPRT), EC 2.4.2.14
   L-glutamine + H2O + 5-Phospho-alpha-D-ribose 1-diphosphate → L-glutamate + Diphosphate + 5-Phospho-beta-D-ribosylamine  (cytosol)
   Genes: 526976.3.1720.peg
   Rhea 14908; KEGG R01072; MetaNetX MNXR100287

6. phosphoribosylglycinamide synthetase (PRAGS), EC 6.3.4.13
   ATP + Glycine + 5-Phospho-beta-D-ribosylamine → ADP + N1-(5-Phospho-D-ribosyl)glycinamide + H+ + phosphate  (cytosol)
   Genes: 526976.3.1716.peg
   MetaNetX MNXR69784

7. phosphoribosylglycinamide formyltransferase, irreversible (GARFTi), EC 2.1.2.2
   10-Formyltetrahydrofolate + N1-(5-Phospho-D-ribosyl)glycinamide → N2-Formyl-N1-(5-phospho-D-ribosyl)glycinamide + H+ + 5,6,7,8-Tetrahydrofolate  (cytosol)
   Genes: 526976.3.1718_3.peg
   MetaNetX MNXR2551

8. Phosphoribosylformylglycinamidine Synthase (PRFGS), EC 6.3.5.3
   ATP + N2-Formyl-N1-(5-phospho-D-ribosyl)glycinamide + L-glutamine + H2O → ADP + 2-(Formamido)-N1-(5-phospho-D-ribosyl)acetamidine + L-glutamate + H+ + phosphate  (cytosol)
   Genes: 526976.3.1721_5.peg or 526976.3.1722_6.peg or 526976.3.1723_7.peg
   MetaNetX MNXR103165

9. phosphoribosylaminoimidazole synthase (PRAIS), EC 6.3.3.1
   ATP + 2-(Formamido)-N1-(5-phospho-D-ribosyl)acetamidine → ADP + 5-amino-1-(5-phospho-D-ribosyl)imidazole + 2 H+ + phosphate  (cytosol)
   Genes: 526976.3.1719_8.peg
   MetaNetX MNXR103157

10. Phosphoribosylaminoimidazole carboxylase (AIRC4), EC 4.1.1.21
   5-amino-1-(5-phospho-D-ribosyl)imidazole + ATP + Bicarbonate → 5-amino-1-(5-phospho-D-ribosyl)imidazole-4-carboxylate + ADP + H+ + phosphate  (cytosol)
   Genes: 526976.3.1726_9.peg or 526976.3.1727_22.peg
   MetaNetX MNXR79878

11. phosphoribosylaminoimidazolesuccinocarboxamide synthase (PRASCSi), EC 6.3.2.6
   5-amino-1-(5-phospho-D-ribosyl)imidazole-4-carboxylate + L-aspartate + ATP → (S)-2-[5-Amino-1-(5-phospho-D-ribosyl)imidazole-4-carboxamido]succinate + ADP + H+ + phosphate  (cytosol)
   Genes: 526976.3.1724_10.peg
   MetaNetX MNXR103158

Genes: WP_002139387.1, BCERE0014_RS01455, 526976.3.1717_12.peg, 526976.3.1726_9.peg, 526976.3.1727_22.peg, 526976.3.1718_3.peg, 526976.3.1720.peg, 526976.3.1716.peg, 526976.3.1719_8.peg, 526976.3.1724_10.peg, 526976.3.1721_5.peg, 526976.3.1722_6.peg, 526976.3.1723_7.peg